reduced_model_S11 (LewisLabUCSD/iCHO3K): PROTEIN DEGRADATION
Organism: an organism or community that the file does not name
4 reactions and 1 gene.

1. Lipoprotein Lipase (HMR_0013)
   hdl (high-density lipoprotein) -> 20 chsterol c + 160 cholesterol ester + hdl-remnant (high-density lipoprotein)  (extracellular space)
   Genes: Lpl

2. Lipoprotein Lipase (HMR_0014)
   ldl (low-density lipoprotein) -> 680 chsterol c + 1515 cholesterol ester + ldl-remnant (low-density lipoprotein)  (extracellular space)
   Genes: Lpl

3. Protein Degradation (r1356)
   349 atp c10h12n5o13p3 + 349 h2o + apotransferin -> 27 l-argininium(1+) + 45 l-aspartate(1-) + 34 l-asparagine + 17 l-glutamine + 42 l-glutamate(1-) + 61 l-alanine + 349 phosphate + 32 l-proline + 10 l-methionine + 19 l-histidine + 349 adp c10h12n5o10p2 + 41 l-serine + 52 glycine + 30 l-threonine + 40 l-cysteine + 15 l-isoleucine + 65 l-leucine + 58 l-lysinium(1+) + 28 l-phenylalanine + 8 l-tryptophan + 26 l-tyrosine + 48 l-valine  (cytosol)

4. Protein Degradation (r1359)
   43 h2o + 43 atp c10h12n5o13p3 + mitoapo-acp -> 3 l-alanine + 3 glycine + l-asparagine + 13 l-aspartate(1-) + 9 l-glutamate(1-) + l-argininium(1+) + 5 l-proline + 43 adp c10h12n5o10p2 + 43 phosphate + 3 l-glutamine + 3 l-serine + l-threonine + l-cysteine + 5 l-methionine + 3 l-phenylalanine + 4 l-tyrosine + 8 l-isoleucine + 10 l-leucine + 7 l-lysinium(1+) + 6 l-valine + l-histidine  (mitochondrion)